Nitrogen metabolism - Streptococcus mutans UA159 (serotype c)
KEGG pathway smu00910
Organism: Streptococcus mutans UA159 (serotype c) (Prokaryotes > Bacteria > Bacilli > Streptococcus)
Projected from a reference pathway through KEGG orthologs, so not all of it need apply to this organism.
Class: Metabolism > Energy metabolism

The biological process of the nitrogen cycle is a complex interplay among different microorganisms catalyzing different reactions, where nitrogen is found in various oxidation states ranging from +5 in nitrate to -3 in ammonia. The core nitrogen cycle involves four reduction pathways and two oxidation pathways. Nitrogen fixation is the process of reducing atmospheric molecular nitrogen to ammonia, a biologically useful reduced form incorporated into amino acids and other vital compounds. The ability of fixing atmospheric nitrogen by the nitrogenase enzyme complex is present in restricted prokaryotes (diazotrophs). The other reduction pathways are assimilatory nitrate reduction and dissimilatory nitrate reduction both for conversion to ammonia, and denitrification. Denitrification is a respiration in which nitrate or nitrite is reduced as a terminal electron acceptor under low oxygen or anoxic conditions, producing gaseous nitrogen compounds (N2, NO and N2O) to the atmosphere. The two oxidation pathways are nitrification and anaerobic ammonium oxidation (anammox). Nitrification is the oxidation of ammonia (NH3) with oxygen into nitrite followed by the oxidation of nitrite into nitrate. The first step is performed by ammonia-oxidizing microorganisms (e.g., Nitrosomonas and Nitrosococcus) and the second step by nitrite-oxidizing microorganisms (e.g., Nitrobacter). Anammox is a biochemical process of oxidizing ammonium (NH4+) into dinitrogen gas (N2) using nitrite as an electron acceptor. It occurs in the anammoxosome, a membrane bound compartment inside the cytoplasm, of anammox bacteria (e.g., Planctomycetes).

## Reactions
- Carbamoyl phosphate => Carbamate. ATP + Carbamate <=> ADP + Carbamoyl phosphate (R01395, EC 2.7.2.2). Catalysed by carbamate kinase: arcC (SMU_265).
- Ammonia => L-Glutamine. ATP + L-Glutamate + Ammonia <=> ADP + Orthophosphate + L-Glutamine (R00253, EC 6.3.1.2). Catalysed by glutamine synthetase: glnA (SMU_364).
- L-Glutamate <=> Ammonia. L-Glutamate + NADP+ + H2O <=> 2-Oxoglutarate + Ammonia + NADPH + H+ (R00248, EC 1.4.1.13, 1.4.1.4). Catalysed by glutamate dehydrogenase (NADP+): SMU_913; glutamate synthase (NADPH) large chain: gltA (SMU_365); glutamate synthase (NADPH) small chain: gltB (SMU_366).
- L-Glutamine => L-Glutamate. 2 L-Glutamate + NADP+ <=> L-Glutamine + 2-Oxoglutarate + NADPH + H+ (R00114, EC 1.4.1.13). Catalysed by glutamate synthase (NADPH) large chain: gltA; glutamate synthase (NADPH) small chain: gltB.
- CO2 => HCO3-. HCO3- + H+ <=> CO2 + H2O (R10092, EC 4.2.1.1). Catalysed by carbonic anhydrase: SMU_328; carbonic anhydrase: cah (SMU_1595).
